Transport reactions in Homo sapiens (part 15 of 21)
Subsystem of blankName (saracardoso/Metabolic_Models), a genome-scale metabolic model of Homo sapiens. It holds 4034 reactions and 586 genes.

2856. Intracellular Transport of Cortisone
   cortisone [endoplasmic reticulum] → cortisone [cytosol]
   Evidence: PMID 20649839, 16317684 Closed in the default model.

2857. Extracellular Transport of Cortisone
   cortisone [cytosol] ⇌ cortisone [extracellular]
   Evidence: PMID 20649839, 16317684

2858. Transport of Dodecanedioic Acid by FATP
   ATP [cytosol] + H2O [cytosol] + Dodecanedioic Acid [cytosol] → ADP [cytosol] + H+ [cytosol] + Pi [cytosol] + Dodecanedioic Acid [extracellular]
   Evidence: PMID 24653705, 9831619, 5555776, 23104810 Closed in the default model.

2859. Transport of Dodecanedioic Acid by Diffusion
   Dodecanedioic Acid [cytosol] ⇌ Dodecanedioic Acid [extracellular]

2860. Transport of N-Formimidoyl-L-Glutamate
   N-formimino-L-glutamate [cytosol] → N-formimino-L-glutamate [extracellular] Closed in the default model.

2861. Transport of Galactitol
   galactitol [cytosol] ⇌ galactitol [extracellular]

2862. Transport of Glycerol-2-Phosphate
   2 H+ [cytosol] + Glycerol 2-Phosphate [cytosol] → 2 H+ [extracellular] + Glycerol 2-Phosphate [extracellular] Closed in the default model.

2863. Transport of Methylmalonate, Antiport with Phsophate
   methylmalonate [cytosol] + Pi [extracellular] → Pi [cytosol] + methylmalonate [extracellular]
   Evidence: PMID 18213522 Closed in the default model.

2864. Transport of Hexadecanediocacid by FATP
   ATP [cytosol] + H2O [cytosol] + Hexadecanediocacid [cytosol] → ADP [cytosol] + H+ [cytosol] + Pi [cytosol] + Hexadecanediocacid [extracellular]
   Evidence: PMID 24653705, 9831619, 5555776, 23104810 Closed in the default model.

2865. Transport of Hexadecanediocacid by Diffusion
   Hexadecanediocacid [cytosol] ⇌ Hexadecanediocacid [extracellular]
   Evidence: PMID 10331655, 11478366

2866. Transport of Homogentisate
   homogentisate [cytosol] ⇌ homogentisate [extracellular]

2867. Transport of Homocitrulline
   Homocitrulline [cytosol] ⇌ Homocitrulline [extracellular]

2868. 3- (3-Hydroxyphenyl)Propionate Transport via Proton Symport, Reversible into Caco 2 Cells
   H+ [extracellular] + 3-(3-Hydroxy-Phenyl)Propionate [extracellular] ⇌ H+ [cytosol] + 3-(3-Hydroxy-Phenyl)Propionate [cytosol]
   Evidence: PMID 15479001, 12663291, 12739169

2869. Transport of Hexanoate, Peroxisome
   hexanoyl-CoA [peroxisome] → hexanoyl-CoA [cytosol] Closed in the default model.

2870. MAR00169
   hexanoyl-CoA [cytosol] ⇌ hexanoyl-CoA [mitochondria]
   Genes: DBI

2871. Transport of Hexanoate, Cytosol
   hexanoyl-CoA [cytosol] ⇌ hexanoyl-CoA [extracellular]

2872. Transport of W-Carboxy Leukotriene B4, Active Transport
   20-COOH-LTB4 [cytosol] + ATP [cytosol] + H2O [cytosol] → ADP [cytosol] + H+ [cytosol] + Pi [cytosol] + 20-COOH-LTB4 [extracellular]
   Evidence: PMID 7966417 Closed in the default model.

2873. Transport of W-Hydroxyl Leukotriene B4, Intracellular Transport
   20-OH-LTB4 [endoplasmic reticulum] + ATP [endoplasmic reticulum] + H2O [endoplasmic reticulum] → 20-OH-LTB4 [cytosol] + ADP [endoplasmic reticulum] + H+ [endoplasmic reticulum] + Pi [endoplasmic reticulum]
   Evidence: PMID 7966417 Closed in the default model.

2874. Transport of W-Hydroxyl Leukotriene B4, Active Transport
   20-OH-LTB4 [cytosol] + ATP [cytosol] + H2O [cytosol] → ADP [cytosol] + H+ [cytosol] + Pi [cytosol] + 20-OH-LTB4 [extracellular]
   Evidence: PMID 7966417 Closed in the default model.

2875. Transport of L-Pipecolic Acid by Sodium Symport, Extracellular
   Na+ [cytosol] + L-pipecolate [cytosol] ⇌ Na+ [extracellular] + L-pipecolate [extracellular]
   Evidence: PMID 7464982

2876. Transport of L-Pipecolic Acid by Sodium Symport, Intracellular
   Na+ [cytosol] + L-pipecolate [cytosol] ⇌ L-pipecolate [peroxisome] + Na+ [peroxisome]
   Evidence: PMID 7464982

2877. Transport of Lathosterol, Energy Dependant
   ATP [cytosol] + H2O [cytosol] + lathosterol [cytosol] → ADP [cytosol] + H+ [cytosol] + Pi [cytosol] + lathosterol [extracellular] Closed in the default model.

2878. Transport of Lathosterol, Diffusion
   lathosterol [cytosol] ⇌ lathosterol [extracellular]

2879. Transport of (R)-Mevalonate
   (R)-mevalonate [cytosol] ⇌ (R)-mevalonate [extracellular]
   Evidence: PMID 3643925

2880. Transport of N- (Omega)-Hydroxyarginine, Diffusion
   N-(omega)-hydroxyarginine [cytosol] → N-(omega)-hydroxyarginine [extracellular] Closed in the default model.

2881. Transport of Phenylacetate by Diffusion
   phenylacetate [cytosol] ⇌ phenylacetate [extracellular]

2882. Transport of Erythro-5-Hydroxy-L-Lysinium, Diffusion
   L-hydroxylysine [cytosol] ⇌ L-hydroxylysine [extracellular]

2883. Transport of O-Phospho-L-Serine, Diffusion
   3-phosphoserine [cytosol] ⇌ 3-phosphoserine [extracellular]

2884. Transport of L-Saccharopinate, Intracellular
   saccharopine [cytosol] → saccharopine [mitochondria] Closed in the default model.

2885. Transport of L-Saccharopinate, Extracellular
   saccharopine [cytosol] → saccharopine [extracellular] Closed in the default model.

2886. Transport of Sebacic Acid by Diffusion
   Sebacicacid [cytosol] ⇌ Sebacicacid [extracellular]
   Evidence: PMID 20086080, 16829065, 19801636, 10446294

2887. Transport of Suberic Acid by Diffusion
   Suberic Acid [cytosol] ⇌ Suberic Acid [extracellular]
   Evidence: PMID 20086080, 16829065, 19801636, 10446294

2888. Transport of Cis-5, 8-Tetradecadienoic Acid, Active Transport
   ATP [cytosol] + H2O [cytosol] + Cia-5,8, Tetradecadienoic Acid [cytosol] → ADP [cytosol] + H+ [cytosol] + Pi [cytosol] + Cia-5,8, Tetradecadienoic Acid [extracellular]
   Evidence: PMID 24653705, 9831619, 5555776, 23104810 Closed in the default model.

2889. Transport of Cis-5, 8-Tetradecadienoic Acid, Diffusion
   Cia-5,8, Tetradecadienoic Acid [cytosol] → Cia-5,8, Tetradecadienoic Acid [extracellular] Closed in the default model.

2890. Transport of L-Threonate by Active Transport
   ATP [cytosol] + H2O [cytosol] + threonate [cytosol] → ADP [cytosol] + H+ [cytosol] + Pi [cytosol] + threonate [extracellular]
   Evidence: PMID 10420182 Closed in the default model.

2891. Transport of Urocanate
   urocanate [cytosol] ⇌ urocanate [extracellular]

2892. Transport of W-Hydroxyl Arachidonic Acid, Intracellular
   10-HETE [endoplasmic reticulum] + ATP [endoplasmic reticulum] + H2O [endoplasmic reticulum] → 10-HETE [cytosol] + ADP [endoplasmic reticulum] + H+ [endoplasmic reticulum] + Pi [endoplasmic reticulum]
   Evidence: PMID 24653705, 9831619, 5555776, 23104810 Closed in the default model.

2893. Transport of Acetyl Isoleucine, Intracellular
   Acetyl Isoleucine (Chemspider Id: 9964364) [mitochondria] → Acetyl Isoleucine (Chemspider Id: 9964364) [cytosol] Closed in the default model.

2894. Transport of Acetyl Isoleucine, Extracellular
   Acetyl Isoleucine (Chemspider Id: 9964364) [cytosol] → Acetyl Isoleucine (Chemspider Id: 9964364) [extracellular] Closed in the default model.

2895. Transport of Acetyl Leucine, Intracellular
   N-Acetylleucine [mitochondria] → N-Acetylleucine [cytosol] Closed in the default model.

2896. Transport of Acetyl Leucine, Extracellular
   N-Acetylleucine [cytosol] → N-Acetylleucine [extracellular] Closed in the default model.

2897. Transport of Acetyl Homoserine, Intracellular
   Acetylhomoserine [mitochondria] → Acetylhomoserine [cytosol] Closed in the default model.

2898. Transport of Acetyl Homoserine, Extracellular
   Acetylhomoserine [cytosol] → Acetylhomoserine [extracellular] Closed in the default model.

2899. Transport of Phenylacetylglycine, Extracellular
   Phenylacetylglycine_phacgly [cytosol] → Phenylacetylglycine_phacgly [extracellular] Closed in the default model.

2900. Transport of Estriol
   ATP [cytosol] + estriol [cytosol] + H2O [cytosol] → ADP [cytosol] + estriol [extracellular] + H+ [cytosol] + Pi [cytosol]
   Evidence: PMID 19489700 Closed in the default model.

2901. P-Cresol Uptake into the Liver
   P-Cresol [extracellular] → P-Cresol [cytosol]
   Evidence: PMID 21343587 Closed in the default model.

2902. Transport of Trehalose, Reversible
   trehalose [extracellular] → trehalose [cytosol]
   Evidence: PMID 12065209 Closed in the default model.

2903. Transport of 16Alpha-Hydroxyestrone
   16alpha-hydroxyestrone [cytosol] ⇌ 16alpha-hydroxyestrone [extracellular]
   Evidence: PMID 24870542

2904. Transport of Maltotetraose, Reversible
   maltotetraose [extracellular] ⇌ maltotetraose [cytosol]
   Evidence: PMID 24870542

2905. Transport of 6,7-Dihydrobiopterin
   dihydrobiopterin [cytosol] ⇌ dihydrobiopterin [extracellular]
   Evidence: PMID 24870542

2906. Transport of AlaArgCys, Extracellular
   H+ [extracellular] + Alanyl-Arginyl-Cysteine [extracellular] → H+ [cytosol] + Alanyl-Arginyl-Cysteine [cytosol]
   Genes: SLC15A1 or SLC15A2 Closed in the default model.

2907. Transport of AlaArgGly, Extracellular
   H+ [extracellular] + Alanyl-Arginyl-Glycine [extracellular] → H+ [cytosol] + Alanyl-Arginyl-Glycine [cytosol]
   Genes: SLC15A1 or SLC15A2 Closed in the default model.

2908. Transport of AlaAsnLeu, Extracellular
   H+ [extracellular] + Alanyl-Asparaginyl-Leucine [extracellular] → H+ [cytosol] + Alanyl-Asparaginyl-Leucine [cytosol]
   Genes: SLC15A1 or SLC15A2 Closed in the default model.

2909. Transport of AlaGlyLys, Extracellular
   H+ [extracellular] + Alanyl-Glycyl-Lysine [extracellular] → H+ [cytosol] + Alanyl-Glycyl-Lysine [cytosol]
   Genes: SLC15A1 or SLC15A2 Closed in the default model.

2910. Transport of AlaHisAla, Extracellular
   H+ [extracellular] + Alanyl-Histidyl-Alanine [extracellular] → H+ [cytosol] + Alanyl-Histidyl-Alanine [cytosol]
   Genes: SLC15A1 or SLC15A2 Closed in the default model.

2911. Transport of AlaLysThr, Extracellular
   H+ [extracellular] + Alanyl-Lysine-Threonine [extracellular] → H+ [cytosol] + Alanyl-Lysine-Threonine [cytosol]
   Genes: SLC15A1 or SLC15A2 Closed in the default model.

2912. Transport of ArgAlaAla, Extracellular
   H+ [extracellular] + Arginyl-Alanyl-Alanine [extracellular] → H+ [cytosol] + Arginyl-Alanyl-Alanine [cytosol]
   Genes: SLC15A1 or SLC15A2 Closed in the default model.

2913. Transport of ArgAlaPhe, Extracellular
   H+ [extracellular] + Arginyl-Alanine-Phenylalanine [extracellular] → H+ [cytosol] + Arginyl-Alanine-Phenylalanine [cytosol]
   Genes: SLC15A1 or SLC15A2 Closed in the default model.

2914. Transport of ArgAlaThr, Extracellular
   H+ [extracellular] + Arginyl-Alanyl-Threonine [extracellular] → H+ [cytosol] + Arginyl-Alanyl-Threonine [cytosol]
   Genes: SLC15A1 or SLC15A2 Closed in the default model.

2915. Transport of ArgArg, Extracellular
   H+ [extracellular] + Arginyl-Arginine [extracellular] → H+ [cytosol] + Arginyl-Arginine [cytosol]
   Genes: SLC15A1 or SLC15A2 Closed in the default model.

2916. Transport of ArgArgLys, Extracellular
   H+ [extracellular] + Arginyl-Arginyl-Lysine [extracellular] → H+ [cytosol] + Arginyl-Arginyl-Lysine [cytosol]
   Genes: SLC15A1 or SLC15A2 Closed in the default model.

2917. Transport of ArgArgMet, Extracellular
   H+ [extracellular] + Arginyl-Arginyl-Metheonine [extracellular] → H+ [cytosol] + Arginyl-Arginyl-Metheonine [cytosol]
   Genes: SLC15A1 or SLC15A2 Closed in the default model.

2918. Transport of ArgCysGly, Extracellular
   H+ [extracellular] + Arginyl-Cystinyl-Glycine [extracellular] → H+ [cytosol] + Arginyl-Cystinyl-Glycine [cytosol]
   Genes: SLC15A1 or SLC15A2 Closed in the default model.

2919. Transport of ArgCysSer, Extracellular
   H+ [extracellular] + Arginyl-Cystinyl-Serine [extracellular] → H+ [cytosol] + Arginyl-Cystinyl-Serine [cytosol]
   Genes: SLC15A1 or SLC15A2 Closed in the default model.

2920. Transport of ArgGluGlu, Extracellular
   H+ [extracellular] + Arginyl-Glutamyl-Glutamate [extracellular] → H+ [cytosol] + Arginyl-Glutamyl-Glutamate [cytosol]
   Genes: SLC15A1 or SLC15A2 Closed in the default model.

2921. Transport of ArgGluPro, Extracellular
   H+ [extracellular] + Arginyl-Glutamyl-Proline [extracellular] → H+ [cytosol] + Arginyl-Glutamyl-Proline [cytosol]
   Genes: SLC15A1 or SLC15A2 Closed in the default model.

2922. Transport of ArgGlyGly, Extracellular
   H+ [extracellular] + Arginyl-Glycyl-Glycine [extracellular] → H+ [cytosol] + Arginyl-Glycyl-Glycine [cytosol]
   Genes: SLC15A1 or SLC15A2 Closed in the default model.

2923. Transport of ArgHisThr, Extracellular
   H+ [extracellular] + Arginyl-Histidyl-Threonine [extracellular] → H+ [cytosol] + Arginyl-Histidyl-Threonine [cytosol]
   Genes: SLC15A1 or SLC15A2 Closed in the default model.

2924. Transport of ArgLeuPhe, Extracellular
   H+ [extracellular] + Arginyl-Leucyl-Phenylalanine [extracellular] → H+ [cytosol] + Arginyl-Leucyl-Phenylalanine [cytosol]
   Genes: SLC15A1 or SLC15A2 Closed in the default model.

2925. Transport of ArgLysAsp, Extracellular
   H+ [extracellular] + Arginyl-Lysyl-Aspartate [extracellular] → H+ [cytosol] + Arginyl-Lysyl-Aspartate [cytosol]
   Genes: SLC15A1 or SLC15A2 Closed in the default model.

2926. Transport of ArgPheArg, Extracellular
   H+ [extracellular] + Arginyl-Phenylalanine-Arginine [extracellular] → H+ [cytosol] + Arginyl-Phenylalanine-Arginine [cytosol]
   Genes: SLC15A1 or SLC15A2 Closed in the default model.

2927. Transport of ArgProMet, Extracellular
   H+ [extracellular] + Arginyl-Prolyl-Methionine [extracellular] → H+ [cytosol] + Arginyl-Prolyl-Methionine [cytosol]
   Genes: SLC15A1 or SLC15A2 Closed in the default model.

2928. Transport of ArgProThr, Extracellular
   H+ [extracellular] + Arginyl-Prolyl-Threonine [extracellular] → H+ [cytosol] + Arginyl-Prolyl-Threonine [cytosol]
   Genes: SLC15A1 or SLC15A2 Closed in the default model.

2929. Transport of ArgSerSer, Extracellular
   H+ [extracellular] + Arginyl-Seryl-Serine [extracellular] → H+ [cytosol] + Arginyl-Seryl-Serine [cytosol]
   Genes: SLC15A1 or SLC15A2 Closed in the default model.

2930. Transport of ArgtyrVal, Extracellular
   H+ [extracellular] + Argtyrval [extracellular] → H+ [cytosol] + Argtyrval [cytosol]
   Genes: SLC15A1 or SLC15A2 Closed in the default model.

2931. Transport of ArgValCys, Extracellular
   H+ [extracellular] + Arginyl-Valyl-Cysteine [extracellular] → H+ [cytosol] + Arginyl-Valyl-Cysteine [cytosol]
   Genes: SLC15A1 or SLC15A2 Closed in the default model.

2932. Transport of ArgValTrp, Extracellular
   H+ [extracellular] + Arginyl-Valyl-Tryptophan [extracellular] → H+ [cytosol] + Arginyl-Valyl-Tryptophan [cytosol]
   Genes: SLC15A1 or SLC15A2 Closed in the default model.

2933. Transport of AsnAsnArg, Extracellular
   H+ [extracellular] + Asparaginyl-Asparaginyl-Arginine [extracellular] → H+ [cytosol] + Asparaginyl-Asparaginyl-Arginine [cytosol]
   Genes: SLC15A1 or SLC15A2 Closed in the default model.

2934. Transport of AsnCysCys, Extracellular
   H+ [extracellular] + Asparaginyl-Cysteinyl-Cysteine [extracellular] → H+ [cytosol] + Asparaginyl-Cysteinyl-Cysteine [cytosol]
   Genes: SLC15A1 or SLC15A2 Closed in the default model.

2935. Transport of AsnMetPro, Extracellular
   H+ [extracellular] + Asparaginyl-Methionyl-Proline [extracellular] → H+ [cytosol] + Asparaginyl-Methionyl-Proline [cytosol]
   Genes: SLC15A1 or SLC15A2 Closed in the default model.

2936. Transport of AsnPheAsp, Extracellular
   H+ [extracellular] + Asparaginyl-Phenylalanyl-Aspartate [extracellular] → H+ [cytosol] + Asparaginyl-Phenylalanyl-Aspartate [cytosol]
   Genes: SLC15A1 or SLC15A2 Closed in the default model.

2937. Transport of AsnPheCys, Extracellular
   H+ [extracellular] + Asparaginyl-Phenylalanyl-Cysteine [extracellular] → H+ [cytosol] + Asparaginyl-Phenylalanyl-Cysteine [cytosol]
   Genes: SLC15A1 or SLC15A2 Closed in the default model.

2938. Transport of AsntyrGly, Extracellular
   H+ [extracellular] + Asparaginyl-Tyrosyl-Glycine [extracellular] → H+ [cytosol] + Asparaginyl-Tyrosyl-Glycine [cytosol]
   Genes: SLC15A1 or SLC15A2 Closed in the default model.

2939. Transport of AsntyrPhe, Extracellular
   H+ [extracellular] + Asparaginyl-Tyrosyl-Phenylalanine [extracellular] → H+ [cytosol] + Asparaginyl-Tyrosyl-Phenylalanine [cytosol]
   Genes: SLC15A1 or SLC15A2 Closed in the default model.

2940. Transport of AsntyrThr, Extracellular
   H+ [extracellular] + Asparaginyl-Tyrosyl-Threonine [extracellular] → H+ [cytosol] + Asparaginyl-Tyrosyl-Threonine [cytosol]
   Genes: SLC15A1 or SLC15A2 Closed in the default model.

2941. Transport of AspAlaArg, Extracellular
   H+ [extracellular] + Asparaginyl-Alanyl-Arginine [extracellular] → H+ [cytosol] + Asparaginyl-Alanyl-Arginine [cytosol]
   Genes: SLC15A1 or SLC15A2 Closed in the default model.

2942. Transport of AspAsnGlu, Extracellular
   H+ [extracellular] + Aspartyl-Asparaginyl-Glutamate [extracellular] → H+ [cytosol] + Aspartyl-Asparaginyl-Glutamate [cytosol]
   Genes: SLC15A1 or SLC15A2 Closed in the default model.

2943. Transport of AspGlu, Extracellular
   H+ [extracellular] + Aspartyl-Glutamate [extracellular] → H+ [cytosol] + Aspartyl-Glutamate [cytosol]
   Genes: SLC15A1 or SLC15A2 Closed in the default model.

2944. Transport of AspGluPro, Extracellular
   H+ [extracellular] + Aspartyl-Glutamyl-Proline [extracellular] → H+ [cytosol] + Aspartyl-Glutamyl-Proline [cytosol]
   Genes: SLC15A1 or SLC15A2 Closed in the default model.

2945. Transport of AspGluTrp, Extracellular
   H+ [extracellular] + Aspartyl-Glutamyl-Tryptophan [extracellular] → H+ [cytosol] + Aspartyl-Glutamyl-Tryptophan [cytosol]
   Genes: SLC15A1 or SLC15A2 Closed in the default model.

2946. Transport of AspHisCys, Extracellular
   H+ [extracellular] + Aspartyl-Histidyl-Cysteine [extracellular] → H+ [cytosol] + Aspartyl-Histidyl-Cysteine [cytosol]
   Genes: SLC15A1 or SLC15A2 Closed in the default model.

2947. Transport of AspHisPro, Extracellular
   H+ [extracellular] + Aspartyl-Histidyl-Proline [extracellular] → H+ [cytosol] + Aspartyl-Histidyl-Proline [cytosol]
   Genes: SLC15A1 or SLC15A2 Closed in the default model.

2948. Transport of AspLysGlu, Extracellular
   H+ [extracellular] + Aspartyl-Lysyl-Glutamate [extracellular] → H+ [cytosol] + Aspartyl-Lysyl-Glutamate [cytosol]
   Genes: SLC15A1 or SLC15A2 Closed in the default model.

2949. Transport of AspLysHis, Extracellular
   H+ [extracellular] + Aspartyl-Lysyl-Histidine [extracellular] → H+ [cytosol] + Aspartyl-Lysyl-Histidine [cytosol]
   Genes: SLC15A1 or SLC15A2 Closed in the default model.

2950. Transport of AspMetAsp, Extracellular
   H+ [extracellular] + Aspartyl-Methionyl-Aspartate [extracellular] → H+ [cytosol] + Aspartyl-Methionyl-Aspartate [cytosol]
   Genes: SLC15A1 or SLC15A2 Closed in the default model.

2951. Transport of AspProLys, Extracellular
   H+ [extracellular] + Aspartyl-Prolyl-Lysine [extracellular] → H+ [cytosol] + Aspartyl-Prolyl-Lysine [cytosol]
   Genes: SLC15A1 or SLC15A2 Closed in the default model.

2952. Transport of AspValAsn, Extracellular
   H+ [extracellular] + Aspartyl-Valyl-Asparagine [extracellular] → H+ [cytosol] + Aspartyl-Valyl-Asparagine [cytosol]
   Genes: SLC15A1 or SLC15A2 Closed in the default model.

2953. Transport of CysAsnMet, Extracellular
   H+ [extracellular] + Cystyl-Asparaginyl-Methionine [extracellular] → H+ [cytosol] + Cystyl-Asparaginyl-Methionine [cytosol]
   Genes: SLC15A1 or SLC15A2 Closed in the default model.

2954. Transport of CysAspPhe, Extracellular
   H+ [extracellular] + Cystyl-Aspartyl-Phenylalanine [extracellular] → H+ [cytosol] + Cystyl-Aspartyl-Phenylalanine [cytosol]
   Genes: SLC15A1 or SLC15A2 Closed in the default model.

2955. Transport of CysCys, Extracellular
   H+ [extracellular] + Cystyl-Cysteine [extracellular] → H+ [cytosol] + Cystyl-Cysteine [cytosol]
   Genes: SLC15A1 or SLC15A2 Closed in the default model.

2956. Transport of CysGlnMet, Extracellular
   H+ [extracellular] + Cystyl-Glutaminyl-Methionine [extracellular] → H+ [cytosol] + Cystyl-Glutaminyl-Methionine [cytosol]
   Genes: SLC15A1 or SLC15A2 Closed in the default model.

2957. Transport of CysGluHis, Extracellular
   H+ [extracellular] + Cystyl-Glutamyl-Histidine [extracellular] → H+ [cytosol] + Cystyl-Glutamyl-Histidine [cytosol]
   Genes: SLC15A1 or SLC15A2 Closed in the default model.

2958. Transport of CysGluTrp, Extracellular
   H+ [extracellular] + Cystyl-Glutamyl-Tryptophan [extracellular] → H+ [cytosol] + Cystyl-Glutamyl-Tryptophan [cytosol]
   Genes: SLC15A1 or SLC15A2 Closed in the default model.

2959. Transport of CysLeuThr, Extracellular
   H+ [extracellular] + Cystyl-Leucyl-Threonine [extracellular] → H+ [cytosol] + Cystyl-Leucyl-Threonine [cytosol]
   Genes: SLC15A1 or SLC15A2 Closed in the default model.

2960. Transport of CysSerMet, Extracellular
   H+ [extracellular] + Cystyl-Seryl-Methionine [extracellular] → H+ [cytosol] + Cystyl-Seryl-Methionine [cytosol]
   Genes: SLC15A1 or SLC15A2 Closed in the default model.

2961. Transport of CystyrAsn, Extracellular
   H+ [extracellular] + Cystyl-Tyrosyl-Asparagine [extracellular] → H+ [cytosol] + Cystyl-Tyrosyl-Asparagine [cytosol]
   Genes: SLC15A1 or SLC15A2 Closed in the default model.

2962. Transport of GlnAsnGln, Extracellular
   H+ [extracellular] + Glutaminyl-Asparaginyl-Glutamine [extracellular] → H+ [cytosol] + Glutaminyl-Asparaginyl-Glutamine [cytosol]
   Genes: SLC15A1 or SLC15A2 Closed in the default model.

2963. Transport of GlnHisHis, Extracellular
   H+ [extracellular] + Glutaminyl-Histidyl-Histidine [extracellular] → H+ [cytosol] + Glutaminyl-Histidyl-Histidine [cytosol]
   Genes: SLC15A1 or SLC15A2 Closed in the default model.

2964. Transport of GlnHisLys, Extracellular
   H+ [extracellular] + Glutaminyl-Histidyl-Lysine [extracellular] → H+ [cytosol] + Glutaminyl-Histidyl-Lysine [cytosol]
   Genes: SLC15A1 or SLC15A2 Closed in the default model.

2965. Transport of GlnLysLys, Extracellular
   H+ [extracellular] + Glutaminyl-Lysyl-Lysine [extracellular] → H+ [cytosol] + Glutaminyl-Lysyl-Lysine [cytosol]
   Genes: SLC15A1 or SLC15A2 Closed in the default model.

2966. Transport of GlnLysTrp, Extracellular
   H+ [extracellular] + Glutaminyl-Lysyl-Tryptophan [extracellular] → H+ [cytosol] + Glutaminyl-Lysyl-Tryptophan [cytosol]
   Genes: SLC15A1 or SLC15A2 Closed in the default model.

2967. Transport of GlnProGlu, Extracellular
   H+ [extracellular] + Glutaminyl-Prolyl-Glutamate [extracellular] → H+ [cytosol] + Glutaminyl-Prolyl-Glutamate [cytosol]
   Genes: SLC15A1 or SLC15A2 Closed in the default model.

2968. Transport of GlnTrpGlu, Extracellular
   H+ [extracellular] + Glutaminyl-Tryptophanyl-Glutamate [extracellular] → H+ [cytosol] + Glutaminyl-Tryptophanyl-Glutamate [cytosol]
   Genes: SLC15A1 or SLC15A2 Closed in the default model.

2969. Transport of GlntyrLeu, Extracellular
   H+ [extracellular] + Glutaminyl-Tyrosyl-Leucine [extracellular] → H+ [cytosol] + Glutaminyl-Tyrosyl-Leucine [cytosol]
   Genes: SLC15A1 or SLC15A2 Closed in the default model.

2970. Transport of GluArgLeu, Extracellular
   H+ [extracellular] + Glutaminyl-Arginyl-Leucine [extracellular] → H+ [cytosol] + Glutaminyl-Arginyl-Leucine [cytosol]
   Genes: SLC15A1 or SLC15A2 Closed in the default model.

2971. Transport of GluAsnLeu, Extracellular
   H+ [extracellular] + Glutaminyl-Asparaginyl-Leucine [extracellular] → H+ [cytosol] + Glutaminyl-Asparaginyl-Leucine [cytosol]
   Genes: SLC15A1 or SLC15A2 Closed in the default model.

2972. Transport of GluGlu, Extracellular
   H+ [extracellular] + Glutamyl-Glutamate [extracellular] → H+ [cytosol] + Glutamyl-Glutamate [cytosol]
   Genes: SLC15A1 or SLC15A2 Closed in the default model.

2973. Transport of GluIleLys, Extracellular
   H+ [extracellular] + Glutamyl-Isoleucyl-Lysine [extracellular] → H+ [cytosol] + Glutamyl-Isoleucyl-Lysine [cytosol]
   Genes: SLC15A1 or SLC15A2 Closed in the default model.

2974. Transport of GluLeu, Extracellular
   H+ [extracellular] + Glutamyl-Leucine [extracellular] → H+ [cytosol] + Glutamyl-Leucine [cytosol]
   Genes: SLC15A1 or SLC15A2 Closed in the default model.

2975. Transport of GluMet, Extracellular
   H+ [extracellular] + Glutamyl-Methionine [extracellular] → H+ [cytosol] + Glutamyl-Methionine [cytosol]
   Genes: SLC15A1 or SLC15A2 Closed in the default model.

2976. Transport of GluMetHis, Extracellular
   H+ [extracellular] + Glutamyl-Methioninyl-Histidine [extracellular] → H+ [cytosol] + Glutamyl-Methioninyl-Histidine [cytosol]
   Genes: SLC15A1 or SLC15A2 Closed in the default model.

2977. Transport of GluThr, Extracellular
   H+ [extracellular] + Glutamyl-Threonine [extracellular] → H+ [cytosol] + Glutamyl-Threonine [cytosol]
   Genes: SLC15A1 or SLC15A2 Closed in the default model.

2978. Transport of GluThrLys, Extracellular
   H+ [extracellular] + Glutamyl-Threonyl-Lysine [extracellular] → H+ [cytosol] + Glutamyl-Threonyl-Lysine [cytosol]
   Genes: SLC15A1 or SLC15A2 Closed in the default model.

2979. Transport of GluTrpAla, Extracellular
   H+ [extracellular] + Glutamyl-Tryptophanyl-Alanine [extracellular] → H+ [cytosol] + Glutamyl-Tryptophanyl-Alanine [cytosol]
   Genes: SLC15A1 or SLC15A2 Closed in the default model.

2980. Transport of GlyHisAsn, Extracellular
   H+ [extracellular] + Glycyl-Histidyl-Asparagine [extracellular] → H+ [cytosol] + Glycyl-Histidyl-Asparagine [cytosol]
   Genes: SLC15A1 or SLC15A2 Closed in the default model.

2981. Transport of GlyHisLys, Extracellular
   H+ [extracellular] + Glycyl-Histidyl-Lysine [extracellular] → H+ [cytosol] + Glycyl-Histidyl-Lysine [cytosol]
   Genes: SLC15A1 or SLC15A2 Closed in the default model.

2982. Transport of GlyLysCys, Extracellular
   H+ [extracellular] + Glycyl-Lysyl-Cysteine [extracellular] → H+ [cytosol] + Glycyl-Lysyl-Cysteine [cytosol]
   Genes: SLC15A1 or SLC15A2 Closed in the default model.

2983. Transport of GlyLysPhe, Extracellular
   H+ [extracellular] + Glycyl-Lysyl-Phenylalanine [extracellular] → H+ [cytosol] + Glycyl-Lysyl-Phenylalanine [cytosol]
   Genes: SLC15A1 or SLC15A2 Closed in the default model.

2984. Transport of GlytyrLys, Extracellular
   H+ [extracellular] + Glycyl-Tyrosyl-Lysine [extracellular] → H+ [cytosol] + Glycyl-Tyrosyl-Lysine [cytosol]
   Genes: SLC15A1 or SLC15A2 Closed in the default model.

2985. Transport of GlyValHis, Extracellular
   H+ [extracellular] + Glycyl-Valyl-Histidine [extracellular] → H+ [cytosol] + Glycyl-Valyl-Histidine [cytosol]
   Genes: SLC15A1 or SLC15A2 Closed in the default model.

2986. Transport of HisArgCys, Extracellular
   H+ [extracellular] + Histidyl-Arginyl-Cysteine [extracellular] → H+ [cytosol] + Histidyl-Arginyl-Cysteine [cytosol]
   Genes: SLC15A1 or SLC15A2 Closed in the default model.

2987. Transport of HisArgSer, Extracellular
   H+ [extracellular] + Histidyl-Arginyl-Serine [extracellular] → H+ [cytosol] + Histidyl-Arginyl-Serine [cytosol]
   Genes: SLC15A1 or SLC15A2 Closed in the default model.

2988. Transport of HisAsp, Extracellular
   H+ [extracellular] + Histidyl-Aspartate [extracellular] → H+ [cytosol] + Histidyl-Aspartate [cytosol]
   Genes: SLC15A1 or SLC15A2 Closed in the default model.

2989. Transport of HisCysCys, Extracellular
   H+ [extracellular] + Histidyl-Cystyl-Cysteine [extracellular] → H+ [cytosol] + Histidyl-Cystyl-Cysteine [cytosol]
   Genes: SLC15A1 or SLC15A2 Closed in the default model.

2990. Transport of HisGlnAla, Extracellular
   H+ [extracellular] + Histidyl-Glutaminyl-Alanine [extracellular] → H+ [cytosol] + Histidyl-Glutaminyl-Alanine [cytosol]
   Genes: SLC15A1 or SLC15A2 Closed in the default model.

2991. Transport of HisGlu, Extracellular
   H+ [extracellular] + Histidyl-Glutamate [extracellular] → H+ [cytosol] + Histidyl-Glutamate [cytosol]
   Genes: SLC15A1 or SLC15A2 Closed in the default model.

2992. Transport of HisGluGln, Extracellular
   H+ [extracellular] + Histidyl-Glutamyl-Glutamine [extracellular] → H+ [cytosol] + Histidyl-Glutamyl-Glutamine [cytosol]
   Genes: SLC15A1 or SLC15A2 Closed in the default model.

2993. Transport of HisGlyLys, Extracellular
   H+ [extracellular] + Histidyl-Lysyl-Lysine [extracellular] → H+ [cytosol] + Histidyl-Lysyl-Lysine [cytosol]
   Genes: SLC15A1 or SLC15A2 Closed in the default model.

2994. Transport of HisHisLys, Extracellular
   H+ [extracellular] + Histidyl-Histidyl-Lysine [extracellular] → H+ [cytosol] + Histidyl-Histidyl-Lysine [cytosol]
   Genes: SLC15A1 or SLC15A2 Closed in the default model.

2995. Transport of HisLysAla, Extracellular
   H+ [extracellular] + Histidyl-Lysyl-Alanine [extracellular] → H+ [cytosol] + Histidyl-Lysyl-Alanine [cytosol]
   Genes: SLC15A1 or SLC15A2 Closed in the default model.

2996. Transport of HisLysGlu, Extracellular
   H+ [extracellular] + Histidyl-Lysyl-Glutamate [extracellular] → H+ [cytosol] + Histidyl-Lysyl-Glutamate [cytosol]
   Genes: SLC15A1 or SLC15A2 Closed in the default model.

2997. Transport of HisLysIle, Extracellular
   H+ [extracellular] + Histidyl-Lysyl-Isoleucine [extracellular] → H+ [cytosol] + Histidyl-Lysyl-Isoleucine [cytosol]
   Genes: SLC15A1 or SLC15A2 Closed in the default model.

2998. Transport of HisLysThr, Extracellular
   H+ [extracellular] + Histidyl-Lysyl-Threonine [extracellular] → H+ [cytosol] + Histidyl-Lysyl-Threonine [cytosol]
   Genes: SLC15A1 or SLC15A2 Closed in the default model.

2999. Transport of HisLysVal, Extracellular
   H+ [extracellular] + Histidyl-Lysyl-Valine [extracellular] → H+ [cytosol] + Histidyl-Lysyl-Valine [cytosol]
   Genes: SLC15A1 or SLC15A2 Closed in the default model.

3000. Transport of HisMet, Extracellular
   H+ [extracellular] + Histidyl-Methionine [extracellular] → H+ [cytosol] + Histidyl-Methionine [cytosol]
   Genes: SLC15A1 or SLC15A2 Closed in the default model.

3001. Transport of HisMetGln, Extracellular
   H+ [extracellular] + Histidyl-Methionyl-Glutamine [extracellular] → H+ [cytosol] + Histidyl-Methionyl-Glutamine [cytosol]
   Genes: SLC15A1 or SLC15A2 Closed in the default model.

3002. Transport of HisPheArg, Extracellular
   H+ [extracellular] + Histidyl-Phenylalanyl-Arginine [extracellular] → H+ [cytosol] + Histidyl-Phenylalanyl-Arginine [cytosol]
   Genes: SLC15A1 or SLC15A2 Closed in the default model.

3003. Transport of HisProLys, Extracellular
   H+ [extracellular] + Histidyl-Prolyl-Lysine [extracellular] → H+ [cytosol] + Histidyl-Prolyl-Lysine [cytosol]
   Genes: SLC15A1 or SLC15A2 Closed in the default model.

3004. Transport of HisTrpHis, Extracellular
   H+ [extracellular] + Histidyl-Tryptophanyl-Histidine [extracellular] → H+ [cytosol] + Histidyl-Tryptophanyl-Histidine [cytosol]
   Genes: SLC15A1 or SLC15A2 Closed in the default model.

3005. Transport of IleArgIle, Extracellular
   H+ [extracellular] + Isoleucyl-Arginyl-Isoleucine [extracellular] → H+ [cytosol] + Isoleucyl-Arginyl-Isoleucine [cytosol]
   Genes: SLC15A1 or SLC15A2 Closed in the default model.

3006. Transport of IleAsnHis, Extracellular
   H+ [extracellular] + Isoleucyl-Asparaginyl-Histidine [extracellular] → H+ [cytosol] + Isoleucyl-Asparaginyl-Histidine [cytosol]
   Genes: SLC15A1 or SLC15A2 Closed in the default model.

3007. Transport of IleAsp, Extracellular
   H+ [extracellular] + Isolecyl-Aspartate [extracellular] → H+ [cytosol] + Isolecyl-Aspartate [cytosol]
   Genes: SLC15A1 or SLC15A2 Closed in the default model.

3008. Transport of IleGlnGlu, Extracellular
   H+ [extracellular] + Isolecyl-Glutaminyl-Glutamate [extracellular] → H+ [cytosol] + Isolecyl-Glutaminyl-Glutamate [cytosol]
   Genes: SLC15A1 or SLC15A2 Closed in the default model.

3009. Transport of IleGlyArg, Extracellular
   H+ [extracellular] + Isolecyl-Glycyl-Arginine [extracellular] → H+ [cytosol] + Isolecyl-Glycyl-Arginine [cytosol]
   Genes: SLC15A1 or SLC15A2 Closed in the default model.

3010. Transport of IleProLys, Extracellular
   H+ [extracellular] + Isolecyl-Prolyl-Lysine [extracellular] → H+ [cytosol] + Isolecyl-Prolyl-Lysine [cytosol]
   Genes: SLC15A1 or SLC15A2 Closed in the default model.

3011. Transport of IleSerArg, Extracellular
   H+ [extracellular] + Isolecyl-Seryl-Arginine [extracellular] → H+ [cytosol] + Isolecyl-Seryl-Arginine [cytosol]
   Genes: SLC15A1 or SLC15A2 Closed in the default model.

3012. Transport of IleTrptyr, Extracellular
   H+ [extracellular] + Isolecyl-Tryptophanyl-Tyrosine [extracellular] → H+ [cytosol] + Isolecyl-Tryptophanyl-Tyrosine [cytosol]
   Genes: SLC15A1 or SLC15A2 Closed in the default model.

3013. Transport of LeuAlaArg, Extracellular
   H+ [extracellular] + Leucyl-Alanyl-Arginine [extracellular] → H+ [cytosol] + Leucyl-Alanyl-Arginine [cytosol]
   Genes: SLC15A1 or SLC15A2 Closed in the default model.

3014. Transport of LeuAsnAsp, Extracellular
   H+ [extracellular] + Leucyl-Asparaginyl-Aspartate [extracellular] → H+ [cytosol] + Leucyl-Asparaginyl-Aspartate [cytosol]
   Genes: SLC15A1 or SLC15A2 Closed in the default model.

3015. Transport of LeuAspLys, Extracellular
   H+ [extracellular] + Leucyl-Aspartyl-Lysine [extracellular] → H+ [cytosol] + Leucyl-Aspartyl-Lysine [cytosol]
   Genes: SLC15A1 or SLC15A2 Closed in the default model.

3016. Transport of LeuLeuTrp, Extracellular
   H+ [extracellular] + Leucyl-Leucyl-Tryptophan [extracellular] → H+ [cytosol] + Leucyl-Leucyl-Tryptophan [cytosol]
   Genes: SLC15A1 or SLC15A2 Closed in the default model.

3017. Transport of LeuPro, Extracellular
   H+ [extracellular] + Leucyl-Proline [extracellular] → H+ [cytosol] + Leucyl-Proline [cytosol]
   Genes: SLC15A1 or SLC15A2 Closed in the default model.

3018. Transport of LeuProArg, Extracellular
   H+ [extracellular] + Leucyl-Prolyl-Arginine [extracellular] → H+ [cytosol] + Leucyl-Prolyl-Arginine [cytosol]
   Genes: SLC15A1 or SLC15A2 Closed in the default model.

3019. Transport of LeuSerTrp, Extracellular
   H+ [extracellular] + Leucyl-Seryl-Tryptophan [extracellular] → H+ [cytosol] + Leucyl-Seryl-Tryptophan [cytosol]
   Genes: SLC15A1 or SLC15A2 Closed in the default model.

3020. Transport of LeuTrp, Extracellular
   H+ [extracellular] + Leucyl-Tryptophan [extracellular] → H+ [cytosol] + Leucyl-Tryptophan [cytosol]
   Genes: SLC15A1 or SLC15A2 Closed in the default model.

3021. Transport of LeuTrpArg, Extracellular
   H+ [extracellular] + Leucyl-Tryptophanyl-Arginine [extracellular] → H+ [cytosol] + Leucyl-Tryptophanyl-Arginine [cytosol]
   Genes: SLC15A1 or SLC15A2 Closed in the default model.

3022. Transport of Leutyrtyr, Extracellular
   H+ [extracellular] + Leucyl-Tyrosyl-Tyrosine [extracellular] → H+ [cytosol] + Leucyl-Tyrosyl-Tyrosine [cytosol]
   Genes: SLC15A1 or SLC15A2 Closed in the default model.

3023. Transport of LeuVal, Extracellular
   H+ [extracellular] + Leucyl-Valine [extracellular] → H+ [cytosol] + Leucyl-Valine [cytosol]
   Genes: SLC15A1 or SLC15A2 Closed in the default model.

3024. Transport of LysArgLeu, Extracellular
   H+ [extracellular] + Lysyl-Arginyl-Leucine [extracellular] → H+ [cytosol] + Lysyl-Arginyl-Leucine [cytosol]
   Genes: SLC15A1 or SLC15A2 Closed in the default model.

3025. Transport of LysCysHis, Extracellular
   H+ [extracellular] + Lysyl-Cysteinyl-Histidine [extracellular] → H+ [cytosol] + Lysyl-Cysteinyl-Histidine [cytosol]
   Genes: SLC15A1 or SLC15A2 Closed in the default model.

3026. Transport of LysGlnPhe, Extracellular
   H+ [extracellular] + Lysyl-Glutaminyl-Phenylalanine [extracellular] → H+ [cytosol] + Lysyl-Glutaminyl-Phenylalanine [cytosol]
   Genes: SLC15A1 or SLC15A2 Closed in the default model.

3027. Transport of LysGluGlu, Extracellular
   H+ [extracellular] + Lysyl-Glutamyl-Glutamate [extracellular] → H+ [cytosol] + Lysyl-Glutamyl-Glutamate [cytosol]
   Genes: SLC15A1 or SLC15A2 Closed in the default model.

3028. Transport of LysLysLys, Extracellular
   H+ [extracellular] + Lysyl-Lysyl-Lysine [extracellular] → H+ [cytosol] + Lysyl-Lysyl-Lysine [cytosol]
   Genes: SLC15A1 or SLC15A2 Closed in the default model.

3029. Transport of LysPheIle, Extracellular
   H+ [extracellular] + Lysyl-Phenylalanyl-Isoleucine [extracellular] → H+ [cytosol] + Lysyl-Phenylalanyl-Isoleucine [cytosol]
   Genes: SLC15A1 or SLC15A2 Closed in the default model.

3030. Transport of LysTrpArg, Extracellular
   H+ [extracellular] + Lysyl-Tryptophanyl-Arginine [extracellular] → H+ [cytosol] + Lysyl-Tryptophanyl-Arginine [cytosol]
   Genes: SLC15A1 or SLC15A2 Closed in the default model.

3031. Transport of LystyrIle, Extracellular
   H+ [extracellular] + Lysyl-Tyrosyl-Isoleucine [extracellular] → H+ [cytosol] + Lysyl-Tyrosyl-Isoleucine [cytosol]
   Genes: SLC15A1 or SLC15A2 Closed in the default model.

3032. Transport of LysValPhe, Extracellular
   H+ [extracellular] + Lysyl-Valyl-Phenylalanine [extracellular] → H+ [cytosol] + Lysyl-Valyl-Phenylalanine [cytosol]
   Genes: SLC15A1 or SLC15A2 Closed in the default model.